One subsystem of Path2Models BMID000000141939, a genome-scale metabolic model of Actinosynnema mirum (strain ATCC 29888 / DSM 43827 / NBRC 14064 / IMRU 3971): 29 reactions and 77 genes.
The model assigns no subsystems; reactions are grouped by the KEGG pathway of their KEGG reaction, so a group may be only a fragment of its pathway. Arrows are two-way because the pipeline did not curate directions.

1. D-fructose-1,6-bisphosphate D-glyceraldehyde-3-phosphate-lyase (glycerone-phosphate-forming), EC 4.1.2.13
   D-fructofuranose 1,6-bisphosphate(4-) <-> D-glyceraldehyde 3-phosphate + glycerone phosphate  (intracellular)
   Genes: Amir_3141 or Amir_6917 or MetaCyc_GH7R_6992_MONOMER

2. ATP:glycerone phosphotransferase, EC 2.7.1.29
   H(+) + ADP + glycerone phosphate <-> ATP + glycerone  (intracellular)
   Genes: Amir_2647 or Amir_6113 or Amir_6114 or MetaCyc_GH7R_6178_MONOMER or MetaCyc_GH7R_2692_MONOMER or MetaCyc_GH7R_6179_MONOMER

3. ATP:D-fructose-6-phosphate 1-phosphotransferase, EC 2.7.1.11
   H(+) + D-fructofuranose 1,6-bisphosphate(4-) + ADP <-> ATP + beta-D-fructofuranose 6-phosphate(2-)  (intracellular)
   Genes: Amir_1394 or Amir_0724 or MetaCyc_GH7R_1431_MONOMER

4. D-Fructose-1,6-bisphosphate 1-phosphohydrolase, EC 3.1.3.11
   H2O + D-fructofuranose 1,6-bisphosphate(4-) <-> beta-D-fructofuranose 6-phosphate(2-) + phosphate  (intracellular)
   Genes: Amir_0724 or Amir_1394 or MetaCyc_GH7R_744_MONOMER

5. 3-Phosphoserine:2-oxoglutarate aminotransferase, EC 2.6.1.52
   2-oxoglutarate + O-phospho-L-serine <-> 3-phospho-hydroxypyruvate + L-glutamate  (intracellular)
   Genes: Amir_0514 or MetaCyc_GH7R_530_MONOMER

6. 3-Phospho-D-glycerate:NAD+ 2-oxidoreductase, EC 1.1.1.95
   H(+) + NADH(2-) + 3-phospho-hydroxypyruvate <-> 3-phospho-D-glycerate + NAD(+)  (intracellular)
   Genes: Amir_4166 or Amir_6017 or MetaCyc_GH7R_6082_MONOMER

7. 2-Phospho-D-glycerate 2,3-phosphomutase, EC 5.4.2.1, 5.4.2.4
   3-phospho-D-glycerate <-> 2-phospho-D-glycerate  (intracellular)
   Genes: Amir_0101 or Amir_0881 or Amir_1199 or Amir_6284 or Amir_6753 or MetaCyc_GH7R_105_MONOMER or MetaCyc_GH7R_625_MONOMER or MetaCyc_GH7R_901_MONOMER or MetaCyc_GH7R_1233_MONOMER or MetaCyc_GH7R_1628_MONOMER or MetaCyc_GH7R_2868_MONOMER or MetaCyc_GH7R_3568_MONOMER or MetaCyc_GH7R_6350_MONOMER or MetaCyc_GH7R_6789_MONOMER or MetaCyc_GH7R_6824_MONOMER

8. 2-phospho-D-glycerate hydro-lyase (phosphoenolpyruvate-forming), EC 4.2.1.11
   H2O + phosphoenolpyruvate <-> 2-phospho-D-glycerate  (intracellular)
   Genes: Amir_0671 or Amir_2739 or MetaCyc_GH7R_690_MONOMER or MetaCyc_GH7R_2785_MONOMER

9. (S)-malate:NAD+ oxidoreductase, EC 1.1.1.299, 1.1.1.37, 1.1.1.38
   H(+) + NADH(2-) + oxaloacetate <-> NAD(+) + (S)-malate  (intracellular)
   Genes: Amir_6492 or MetaCyc_GH7R_738_MONOMER or MetaCyc_GH7R_6602_MONOMER

10. methanol:NAD+ oxidoreductase, EC 1.1.1.244
   H(+) + NADH(2-) + formaldehyde <-> methanol + NAD(+)  (intracellular)
   Genes: Amir_0222 or Amir_2517 or Amir_4193 or Amir_4417

11. Methanol:oxygen oxidereductase, EC 1.1.3.13
   hydrogen peroxide + formaldehyde <-> methanol + dioxygen  (intracellular)
   Genes: Amir_0222 or Amir_2517 or Amir_4193 or Amir_4417

12. methanol:ferricytochrome-c oxidoreductase, EC 1.1.2.7
   2 H(+) + 2 ferrocytochrome c + formaldehyde <-> methanol + 2 ferricytochrome c  (intracellular)
   Genes: Amir_0222 or Amir_2517 or Amir_4193 or Amir_4417

13. Formate:NAD+ oxidoreductase, EC 1.2.1.2
   formate + NAD(+) <-> NADH(2-) + CO(2)  (intracellular)
   Genes: MetaCyc_GH7R_1196_MONOMER

14. pyruvate:ferredoxin 2-oxidoreductase (CoA-acetylating), EC 1.2.7.-, 1.2.7.1
   H(+) + CO(2) + reduced ferredoxin + acetyl-CoA(4-) <-> CoA + oxidized ferredoxin + pyruvate  (intracellular)
   Genes: Amir_1315 or Amir_1333 or Amir_1351 or Amir_2418 or Amir_5001 or Amir_5002 or Amir_5003 or Amir_6148 or Amir_6404 or Amir_6981 or Amir_6982 or Amir_6983

15. ATP:pyruvate,water phosphotransferase, EC 2.7.9.2
   H2O + pyruvate + ATP <-> 2 H(+) + AMP + phosphoenolpyruvate + phosphate  (intracellular)
   Genes: Amir_5687

16. phosphate:oxaloacetate carboxy-lyase (adding phosphate;phosphoenolpyruvate-forming), EC 4.1.1.31
   H(+) + oxaloacetate + phosphate <-> CO(2) + H2O + phosphoenolpyruvate  (intracellular)
   Genes: Amir_6994

17. L-glutamate:coenzyme F420-0 ligase (GDP-forming), EC 6.3.2.31
   H(+) + F420-0(2-) + GTP + L-glutamate <-> H(+) + coenzyme F420-1(3-) + GDP(2-) + phosphate  (intracellular)
   Genes: Amir_6334

18. L-glutamate:coenzyme F420-1 ligase (GDP-forming), EC 6.3.2.34
   H(+) + coenzyme F420-1(3-) + GTP + L-glutamate <-> H(+) + GDP(2-) + coenzyme gamma-F420-2(4-) + phosphate  (intracellular)
   Genes: Amir_6334

19. O-phospho-L-serine phosphohydrolase, EC 3.1.3.2, 3.1.3.26, 3.1.3.3, 3.1.3.8
   H2O + O-phospho-L-serine <-> L-serine + phosphate  (intracellular)
   Genes: Amir_0990 or MetaCyc_GH7R_1018_MONOMER

20. 5,10-Methylenetetrahydrofolate:glycine hydroxymethyltransferase, EC 2.1.2.1
   (6R)-5,10-methylenetetrahydrofolate + H2O + glycine <-> L-serine + (6S)-5,6,7,8-tetrahydrofolate  (intracellular)
   Genes: Amir_5659 or Amir_5660 or MetaCyc_GH7R_6969_MONOMER or MetaCyc_GH7R_5721_MONOMER

21. 5,10-methylenetetrahydromethanopterin:glycine hydroxymethyltransferase, EC 2.1.2.-, 2.1.2.1
   H2O + glycine + 5,10-methylenetetrahydromethanopterin(3-) <-> L-serine + 5,6,7,8-tetrahydromethanopterin(3-)  (intracellular)
   Genes: Amir_5659

22. L-Serine:glyoxylate aminotransferase, EC 2.6.1.45
   L-serine + glyoxylate <-> glycine + 3-hydroxypyruvate  (intracellular)
   Genes: Amir_5659

23. ATP:acetate phosphotransferase, EC 2.7.2.1, 2.7.2.15
   acetyl phosphate(2-) + ADP <-> acetate + ATP  (intracellular)
   Genes: Amir_1919 or MetaCyc_GH7R_1960_MONOMER or MetaCyc_GH7R_3416_MONOMER

24. Acetate:CoA ligase (AMP-forming), EC 6.2.1.1
   diphosphate(3-) + AMP + acetyl-CoA(4-) <-> CoA + acetate + ATP  (intracellular)
   Genes: Amir_0262 or Amir_2275 or MetaCyc_GH7R_276_MONOMER

25. (2S)-lactyl-2-diphospho-5'-guanosine:7,8-didemethyl-8-hydroxy-5-deazariboflavin lactylphosphotransferase, EC 2.7.8.28
   H(+) + GMP(3-) + F420-0(2-) <-> 7,8-didemethyl-8-hydroxy-5-deazariboflavin + L-lactyl-2-diphospho-5'-guanosine  (intracellular)
   Genes: Amir_6333 or MetaCyc_GH7R_6399_MONOMER

26. 4-hydroxyphenylpyruvate:5-amino-6-(D-ribitylamino)uracil 4-hydroxybenzyltransferase, EC 2.5.1.77
   3 H(+) + NH4(+) + 7,8-didemethyl-8-hydroxy-5-deazariboflavin + oxalate(2-) + 2 5'-deoxyadenosine + 2 L-methionine zwitterion <-> H(+) + 3-(4-hydroxyphenyl)pyruvate + 2 S-adenosyl-L-methionine + H2O + 5-amino-6-(D-ribitylamino)uracil  (intracellular)
   Genes: MetaCyc_GH7R_6538_MONOMER

27. GTP:2-phospho-L-lactate guanylyltransferase, EC 2.7.7.68
   H(+) + (2S)-2-phospholactate + GTP <-> diphosphate(3-) + L-lactyl-2-diphospho-5'-guanosine  (intracellular)
   Genes: Amir_6000 or MetaCyc_GH7R_6062_MONOMER

28. acetyl-CoA:phosphate acetyltransferase, EC 2.3.1.8
   CoA + acetyl phosphate(2-) <-> acetyl-CoA(4-) + phosphate  (intracellular)

29. S-(hydroxymethyl)glutathione synthase, EC 4.4.1.22
   formaldehyde + glutathione <-> S-(hydroxymethyl)glutathione(1-)  (intracellular)

Genes: Amir_3141, Amir_6917, MetaCyc_GH7R_6992_MONOMER, Amir_0671, Amir_2739, MetaCyc_GH7R_690_MONOMER, MetaCyc_GH7R_2785_MONOMER, Amir_0101, Amir_0881, Amir_1199, Amir_6284, Amir_6753, MetaCyc_GH7R_105_MONOMER, MetaCyc_GH7R_625_MONOMER, MetaCyc_GH7R_901_MONOMER, MetaCyc_GH7R_1233_MONOMER, MetaCyc_GH7R_1628_MONOMER, MetaCyc_GH7R_2868_MONOMER, MetaCyc_GH7R_3568_MONOMER, MetaCyc_GH7R_6350_MONOMER, MetaCyc_GH7R_6789_MONOMER, MetaCyc_GH7R_6824_MONOMER, Amir_1394, Amir_0724, MetaCyc_GH7R_1431_MONOMER, MetaCyc_GH7R_744_MONOMER, Amir_0262, Amir_2275, MetaCyc_GH7R_276_MONOMER, Amir_6492, MetaCyc_GH7R_738_MONOMER, MetaCyc_GH7R_6602_MONOMER, Amir_4166, Amir_6017, MetaCyc_GH7R_6082_MONOMER, Amir_0514, MetaCyc_GH7R_530_MONOMER, Amir_0990, MetaCyc_GH7R_1018_MONOMER, Amir_5659, Amir_5660, MetaCyc_GH7R_6969_MONOMER, MetaCyc_GH7R_5721_MONOMER, Amir_1919, MetaCyc_GH7R_1960_MONOMER, MetaCyc_GH7R_3416_MONOMER, Amir_2647, Amir_6113, Amir_6114, MetaCyc_GH7R_6178_MONOMER, MetaCyc_GH7R_2692_MONOMER, MetaCyc_GH7R_6179_MONOMER, Amir_6333, MetaCyc_GH7R_6399_MONOMER, Amir_6000, MetaCyc_GH7R_6062_MONOMER, Amir_6334, Amir_0222, Amir_2517, Amir_4193, Amir_4417, Amir_1315, Amir_1333, Amir_1351, Amir_2418, Amir_5001, Amir_5002, Amir_5003, Amir_6148, Amir_6404, Amir_6981, Amir_6982, Amir_6983, Amir_6994, Amir_5687, MetaCyc_GH7R_6538_MONOMER, MetaCyc_GH7R_1196_MONOMER

Subsystem: Methane metabolism